A KEGG organism pathway
Organism: Vibrio parahaemolyticus RIMD 2210633 (Prokaryotes > Bacteria > other Gammaproteobacteria > Vibrio)
The steps and any description are KEGG's general ones. This genome's genes are matched to them by orthology.

[Reaction sequence 1]
Step 1: Pyruvate => (S)-2-Acetolactate. (S)-2-Acetolactate + CO2 <=> 2 Pyruvate (R00226, EC 2.2.1.6). Catalysed by acetolactate synthase I/II/III large subunit: VP0352, VP3058; acetolactate synthase I/III small subunit: VP0353; acetolactate synthase II small subunit: VP3059.
Step 2: (S)-2-Acetolactate <=> 3-Hydroxy-3-methyl-2-oxobutanoic acid (R05071, EC 1.1.1.86). Catalysed by ketol-acid reductoisomerase: VP0035.
Step 3: 3-Hydroxy-3-methyl-2-oxobutanoic acid => (R)-2,3-Dihydroxy-3-methylbutanoate. (R)-2,3-Dihydroxy-3-methylbutanoate + NADP+ <=> 3-Hydroxy-3-methyl-2-oxobutanoic acid + NADPH + H+ (R04440, EC 1.1.1.86). Catalysed by ketol-acid reductoisomerase: VP0035.
- Alternative to steps 2-3: (S)-2-Acetolactate => (R)-2,3-Dihydroxy-3-methylbutanoate. (R)-2,3-Dihydroxy-3-methylbutanoate + NADP+ <=> (S)-2-Acetolactate + NADPH + H+ (R04439, EC 1.1.1.86). Catalysed by ketol-acid reductoisomerase: VP0035.
Step 4: (R)-2,3-Dihydroxy-3-methylbutanoate => 3-Methyl-2-oxobutanoic acid. (R)-2,3-Dihydroxy-3-methylbutanoate <=> 3-Methyl-2-oxobutanoic acid + H2O (R04441, EC 4.2.1.9). Catalysed by dihydroxy-acid dehydratase: VP3061.
Step 5: 3-Methyl-2-oxobutanoic acid <=> L-Valine. L-Valine + 2-Oxoglutarate <=> 3-Methyl-2-oxobutanoic acid + L-Glutamate (R01214, EC 2.6.1.42). Catalysed by branched-chain amino acid aminotransferase: VP3060.
Step 6: New starting compound: 2-Oxobutanoate => (S)-2-Aceto-2-hydroxybutanoate. Pyruvate + 2-Oxobutanoate <=> (S)-2-Aceto-2-hydroxybutanoate + CO2 (R08648, EC 2.2.1.6). Catalysed by acetolactate synthase I/II/III large subunit: VP0352, VP3058; acetolactate synthase I/III small subunit: VP0353; acetolactate synthase II small subunit: VP3059.
Step 7: (S)-2-Aceto-2-hydroxybutanoate <=> (R)-3-Hydroxy-3-methyl-2-oxopentanoate (R05069, EC 1.1.1.86). Catalysed by ketol-acid reductoisomerase: VP0035.
Step 8: (R)-3-Hydroxy-3-methyl-2-oxopentanoate => (R)-2,3-Dihydroxy-3-methylpentanoate. (R)-2,3-Dihydroxy-3-methylpentanoate + NADP+ <=> (R)-3-Hydroxy-3-methyl-2-oxopentanoate + NADPH + H+ (R05068, EC 1.1.1.86). Catalysed by ketol-acid reductoisomerase: VP0035.
Step 9: (R)-2,3-Dihydroxy-3-methylpentanoate => (S)-3-Methyl-2-oxopentanoic acid. (R)-2,3-Dihydroxy-3-methylpentanoate <=> (S)-3-Methyl-2-oxopentanoic acid + H2O (R05070, EC 4.2.1.9). Catalysed by dihydroxy-acid dehydratase: VP3061.
Step 10: (S)-3-Methyl-2-oxopentanoic acid <=> L-Isoleucine. L-Isoleucine + 2-Oxoglutarate <=> (S)-3-Methyl-2-oxopentanoic acid + L-Glutamate (R02199, EC 2.6.1.42). Catalysed by branched-chain amino acid aminotransferase: VP3060.

[Reaction sequence 2]
Step 1: Oxaloacetate + Acetyl-CoA => Citrate. Citrate + CoA <=> Acetyl-CoA + H2O + Oxaloacetate (R00351, EC 2.3.3.1, 2.3.3.5). Catalysed by citrate synthase: VP0842; 2-methylcitrate synthase: VP1647.
Step 2: Citrate => Isocitrate. Citrate <=> cis-Aconitate + H2O (R01325, EC 4.2.1.3). Catalysed by aconitate hydratase 2 / 2-methylisocitrate dehydratase: VP2495. Then: Isocitrate <=> cis-Aconitate + H2O (R01900, EC 4.2.1.3). Catalysed by aconitate hydratase 2 / 2-methylisocitrate dehydratase: VP2495. Alternatively: Citrate <=> Isocitrate (R01324, EC 4.2.1.3). Catalysed by aconitate hydratase 2 / 2-methylisocitrate dehydratase: VP2495.
Step 3: Isocitrate => 2-Oxoglutarate. Isocitrate + NADP+ <=> Oxalosuccinate + NADPH + H+ (R01899, EC 1.1.1.42). Catalysed by isocitrate dehydrogenase: VP1011. Then: Oxalosuccinate <=> 2-Oxoglutarate + CO2 (R00268, EC 1.1.1.42). Catalysed by isocitrate dehydrogenase: VP1011. Alternatively: Isocitrate + NADP+ <=> 2-Oxoglutarate + CO2 + NADPH + H+ (R00267, EC 1.1.1.42). Catalysed by isocitrate dehydrogenase: VP1011.

[Reaction sequence 3]
Step 1: L-Glutamate => N-Acetyl-L-glutamate. Acetyl-CoA + L-Glutamate <=> CoA + N-Acetyl-L-glutamate (R00259, EC 2.3.1.1). Catalysed by argininosuccinate lyase / amino-acid N-acetyltransferase: VP2756; amino-acid N-acetyltransferase: VP2371; N-acetylglutamate synthase: VP1850.
Step 2: N-Acetyl-L-glutamate => N-Acetyl-L-glutamate 5-phosphate. ATP + N-Acetyl-L-glutamate <=> ADP + N-Acetyl-L-glutamate 5-phosphate (R02649, EC 2.7.2.8). Catalysed by acetylglutamate kinase: VP2758.
Step 3: N-Acetyl-L-glutamate 5-phosphate => N-Acetyl-L-glutamate 5-semialdehyde. N-Acetyl-L-glutamate 5-semialdehyde + Orthophosphate + NADP+ <=> N-Acetyl-L-glutamate 5-phosphate + NADPH + H+ (R03443, EC 1.2.1.38). Catalysed by N-acetyl-gamma-glutamyl-phosphate reductase: VP2759.
Step 4: N-Acetyl-L-glutamate 5-semialdehyde => N-Acetylornithine. N-Acetylornithine + 2-Oxoglutarate <=> N-Acetyl-L-glutamate 5-semialdehyde + L-Glutamate (R02283, EC 2.6.1.11). Catalysed by acetylornithine/N-succinyldiaminopimelate aminotransferase: VP2797.
Step 5: N-Acetylornithine => L-Ornithine. N-Acetylornithine + H2O <=> Acetate + L-Ornithine (R00669, EC 3.5.1.16). Catalysed by acetylornithine deacetylase: VP2760.

[Reaction sequence 4]
Step 1: 3-Methyl-2-oxobutanoic acid + Acetyl-CoA => alpha-Isopropylmalate. alpha-Isopropylmalate + CoA <=> Acetyl-CoA + 3-Methyl-2-oxobutanoic acid + H2O (R01213, EC 2.3.3.13). Catalysed by 2-isopropylmalate synthase: VP0346.
Step 2: alpha-Isopropylmalate => (2R,3S)-3-Isopropylmalate. alpha-Isopropylmalate <=> 2-Isopropylmaleate + H2O (R03968, EC 4.2.1.33). Catalysed by 3-isopropylmalate/(R)-2-methylmalate dehydratase large subunit: VP0343; 3-isopropylmalate/(R)-2-methylmalate dehydratase small subunit: VP0342. Then: (2R,3S)-3-Isopropylmalate <=> 2-Isopropylmaleate + H2O (R04001, EC 4.2.1.33). Catalysed by 3-isopropylmalate/(R)-2-methylmalate dehydratase large subunit: VP0343; 3-isopropylmalate/(R)-2-methylmalate dehydratase small subunit: VP0342.
Step 3: (2R,3S)-3-Isopropylmalate => 4-Methyl-2-oxopentanoate. (2R,3S)-3-Isopropylmalate + NAD+ <=> (2S)-2-Isopropyl-3-oxosuccinate + NADH + H+ (R04426, EC 1.1.1.85). Catalysed by 3-isopropylmalate dehydrogenase: VP0344. Then: 4-Methyl-2-oxopentanoate + CO2 <=> (2S)-2-Isopropyl-3-oxosuccinate (R01652). Non-enzymatic.

[Reaction sequence 5]
Step 1: L-Aspartate => 4-Phospho-L-aspartate. ATP + L-Aspartate <=> ADP + 4-Phospho-L-aspartate (R00480, EC 2.7.2.4). Catalysed by aspartate kinase: VP1719, VP2547, VP2715.
Step 2: 4-Phospho-L-aspartate => L-Aspartate 4-semialdehyde. L-Aspartate 4-semialdehyde + Orthophosphate + NADP+ <=> 4-Phospho-L-aspartate + NADPH + H+ (R02291, EC 1.2.1.11). Catalysed by aspartate-semialdehyde dehydrogenase: VP2124, VP2192.
Step 3: L-Aspartate 4-semialdehyde => L-2,4-Diaminobutanoate. L-Glutamate + L-Aspartate 4-semialdehyde <=> 2-Oxoglutarate + L-2,4-Diaminobutanoate (R06977, EC 2.6.1.76). Catalysed by diaminobutyrate-2-oxoglutarate transaminase: VP1721, VP1942.
Step 4: L-2,4-Diaminobutanoate => N(gamma)-Acetyldiaminobutyrate. L-2,4-Diaminobutanoate + Acetyl-CoA <=> N(gamma)-Acetyldiaminobutyrate + CoA (R06978, EC 2.3.1.178). Catalysed by L-2,4-diaminobutyric acid acetyltransferase: VP1722.
Step 5: N(gamma)-Acetyldiaminobutyrate => Ectoine. N(gamma)-Acetyldiaminobutyrate <=> H2O + Ectoine (R06979, EC 4.2.1.108). Catalysed by L-ectoine synthase: VP1720.

[Reaction sequence 6 (genes listed for only part of it)]
Step 1: Pyruvate => (R)-2-Methylmalate. Reaction R07399. No gene is listed for this step.
Step 2: (R)-2-Methylmalate => 2-Methylmaleate. (R)-2-Methylmalate <=> 2-Methylmaleate + H2O (R03896, EC 4.2.1.35). Catalysed by 3-isopropylmalate/(R)-2-methylmalate dehydratase large subunit: VP0343; 3-isopropylmalate/(R)-2-methylmalate dehydratase small subunit: VP0342.
Step 3: 2-Methylmaleate => D-erythro-3-Methylmalate. 2-Methylmaleate + H2O <=> D-erythro-3-Methylmalate (R03898, EC 4.2.1.35). Catalysed by 3-isopropylmalate/(R)-2-methylmalate dehydratase large subunit: VP0343; 3-isopropylmalate/(R)-2-methylmalate dehydratase small subunit: VP0342.
Step 4: D-erythro-3-Methylmalate => 2-Oxobutanoate. 2-Oxobutanoate + CO2 + NADH + H+ <=> D-erythro-3-Methylmalate + NAD+ (R00994, EC 1.1.1.85). Catalysed by 3-isopropylmalate dehydrogenase: VP0344.

[Further reactions]
- 2-Oxoglutarate <=> L-Glutamate. L-Alanine + 2-Oxoglutarate <=> Pyruvate + L-Glutamate (R00258, EC 2.6.1.2). Catalysed by alanine-synthesizing transaminase: VP0927.
- Links 2-Oxoglutarate + L-Phenylalanine and L-Glutamate + Phenylpyruvate. L-Phenylalanine + 2-Oxoglutarate <=> Phenylpyruvate + L-Glutamate (R00694, EC 2.6.1.1). Catalysed by aspartate aminotransferase: VPA0936.
- Links 2-Oxoglutarate + L-Tyrosine and L-Glutamate + 3-(4-Hydroxyphenyl)pyruvate. L-Tyrosine + 2-Oxoglutarate <=> 3-(4-Hydroxyphenyl)pyruvate + L-Glutamate (R00734, EC 2.6.1.1). Catalysed by aspartate aminotransferase: VPA0936.
- 2-Oxoglutarate => Succinyl-CoA. 2-Oxoglutarate + CoA + NAD+ <=> Succinyl-CoA + CO2 + NADH + H+ (R08549, EC 1.2.1.105). Catalysed by 2-oxoglutarate dehydrogenase E1 component: VP0847; dihydrolipoyl dehydrogenase: VP2517; 2-oxoglutarate dehydrogenase E2 component (dihydrolipoamide succinyltransferase): VP0848.
- 2-Oxoadipate => Glutaryl-CoA. 2-Oxoadipate + CoA + NAD+ <=> Glutaryl-CoA + CO2 + NADH + H+ (R01933, EC 1.2.1.-). Catalysed by dihydrolipoyl dehydrogenase: VP2517; 2-oxoglutarate dehydrogenase E2 component (dihydrolipoamide succinyltransferase): VP0848.
- 2-Oxoadipate <=> L-2-Aminoadipate. L-2-Aminoadipate + 2-Oxoglutarate <=> 2-Oxoadipate + L-Glutamate (R01939, EC 2.6.1.39). Catalysed by 2-aminoadipate transaminase: VPA0399.
- Pyruvate => Acetyl-CoA. Pyruvate + CoA + NAD+ <=> Acetyl-CoA + CO2 + NADH + H+ (R00209, EC 1.2.1.104). Catalysed by pyruvate dehydrogenase E1 component: VP2519; dihydrolipoyl dehydrogenase: VP2517; pyruvate dehydrogenase E2 component (dihydrolipoyllysine-residue acetyltransferase): VP2518.
- 3-Methyl-2-oxobutanoic acid => 2-Methylpropanoyl-CoA. 3-Methyl-2-oxobutanoic acid + CoA + NAD+ <=> 2-Methylpropanoyl-CoA + CO2 + NADH + H+ (R01210, EC 1.2.1.25). Catalysed by 2-oxoisovalerate dehydrogenase E1 component subunit alpha: VPA0647; 2-oxoisovalerate dehydrogenase E1 component subunit beta: VPA0646; dihydrolipoyl dehydrogenase: VP2517; 2-oxoisovalerate dehydrogenase E2 component (dihydrolipoyl transacylase): VPA0645.
- 2-Oxobutanoate <=> (S)-2-Aminobutanoate. (S)-2-Aminobutanoate + 2-Oxoglutarate <=> 2-Oxobutanoate + L-Glutamate (R10991, EC 2.6.1.42). Catalysed by branched-chain amino acid aminotransferase: VP3060.
- (S)-3-Methyl-2-oxopentanoic acid => (S)-2-Methylbutanoyl-CoA. (S)-3-Methyl-2-oxopentanoic acid + CoA + NAD+ <=> (S)-2-Methylbutanoyl-CoA + CO2 + NADH + H+ (R03171, EC 1.2.1.25). Catalysed by 2-oxoisovalerate dehydrogenase E1 component subunit alpha: VPA0647; 2-oxoisovalerate dehydrogenase E1 component subunit beta: VPA0646; dihydrolipoyl dehydrogenase: VP2517; 2-oxoisovalerate dehydrogenase E2 component (dihydrolipoyl transacylase): VPA0645.
- Oxaloacetate <=> L-Aspartate. L-Aspartate + 2-Oxoglutarate <=> Oxaloacetate + L-Glutamate (R00355, EC 2.6.1.1). Catalysed by aspartate aminotransferase: VPA0936.
- alpha-Isopropylmalate => (2R,3S)-3-Isopropylmalate. (2R,3S)-3-Isopropylmalate <=> alpha-Isopropylmalate (R10170, EC 4.2.1.33). Catalysed by 3-isopropylmalate/(R)-2-methylmalate dehydratase large subunit: VP0343; 3-isopropylmalate/(R)-2-methylmalate dehydratase small subunit: VP0342.
- (2R,3S)-3-Isopropylmalate => 4-Methyl-2-oxopentanoate. (2R,3S)-3-Isopropylmalate + NAD+ <=> 4-Methyl-2-oxopentanoate + CO2 + NADH + H+ (R10052, EC 1.1.1.85). Catalysed by 3-isopropylmalate dehydrogenase: VP0344.
- 4-Methyl-2-oxopentanoate <=> L-Leucine. L-Leucine + 2-Oxoglutarate <=> 4-Methyl-2-oxopentanoate + L-Glutamate (R01090, EC 2.6.1.42). Catalysed by branched-chain amino acid aminotransferase: VP3060.
- 4-Methyl-2-oxopentanoate => 3-Methylbutanoyl-CoA. 4-Methyl-2-oxopentanoate + CoA + NAD+ <=> 3-Methylbutanoyl-CoA + CO2 + NADH + H+ (R01651, EC 1.2.1.25). Catalysed by 2-oxoisovalerate dehydrogenase E1 component subunit alpha: VPA0647; 2-oxoisovalerate dehydrogenase E1 component subunit beta: VPA0646; dihydrolipoyl dehydrogenase: VP2517; 2-oxoisovalerate dehydrogenase E2 component (dihydrolipoyl transacylase): VPA0645.
- L-Alanine <=> Pyruvate. L-Alanine + Glyoxylate <=> Pyruvate + Glycine (R00369, EC 2.6.1.44, 2.6.1.-). Catalysed by alanine-glyoxylate transaminase / serine-glyoxylate transaminase / serine-pyruvate transaminase: VP2714; 2-aminoadipate transaminase: VPA0399.
- 2-(2'-Methylthio)ethylmalic acid <=> 3-(2'-Methylthio)ethylmalic acid (R08620, EC 4.2.1.170). Catalysed by 3-isopropylmalate/(R)-2-methylmalate dehydratase large subunit: VP0343.
- Links 2-Oxo-5-methylthiopentanoic acid and Homomethionine. 2-Oxo-5-methylthiopentanoic acid + L-Amino acid <=> Homomethionine + 2-Oxo acid (R08622, EC 2.6.1.-). Catalysed by branched-chain amino acid aminotransferase: VP3060.
- 2-(3'-Methylthio)propylmalic acid <=> 3-(3'-Methylthio)propylmalic acid (R08624, EC 4.2.1.170). Catalysed by 3-isopropylmalate/(R)-2-methylmalate dehydratase large subunit: VP0343.
- Links 2-Oxo-6-methylthiohexanoic acid and Dihomomethionine. 2-Oxo-6-methylthiohexanoic acid + L-Amino acid <=> Dihomomethionine + 2-Oxo acid (R08626, EC 2.6.1.-). Catalysed by branched-chain amino acid aminotransferase: VP3060.
- 2-(4'-Methylthio)butylmalic acid <=> 3-(4'-Methylthio)butylmalic acid (R08628, EC 4.2.1.170). Catalysed by 3-isopropylmalate/(R)-2-methylmalate dehydratase large subunit: VP0343.
- 2-(5'-Methylthio)pentylmalic acid <=> 3-(5'-Methylthio)pentylmalic acid (R08634, EC 4.2.1.170). Catalysed by 3-isopropylmalate/(R)-2-methylmalate dehydratase large subunit: VP0343.
- 2-(6'-Methylthio)hexylmalic acid <=> 3-(6'-Methylthio)hexylmalic acid (R08641, EC 4.2.1.170). Catalysed by 3-isopropylmalate/(R)-2-methylmalate dehydratase large subunit: VP0343.
- 2-(7'-Methylthio)heptylmalic acid <=> 3-(7'-Methylthio)heptylmalic acid (R08645, EC 4.2.1.170). Catalysed by 3-isopropylmalate/(R)-2-methylmalate dehydratase large subunit: VP0343.

Name of this pathway: 2-Oxocarboxylic acid metabolism - Vibrio parahaemolyticus RIMD 2210633
KEGG pathway vpa01210
Class: Pathway map

[Modules complete in this genome]
- Valine/isoleucine biosynthesis, pyruvate => valine / 2-oxobutanoate => isoleucine (M00019)
- Ornithine biosynthesis, glutamate => ornithine (M00028)
- Ectoine biosynthesis, aspartate => ectoine (M00033)
- Citrate cycle, first carbon oxidation, oxaloacetate => 2-oxoglutarate (M00010)
- Citrate cycle, second carbon oxidation, 2-oxoglutarate => oxaloacetate (M00011)
- Leucine biosynthesis, 2-oxoisovalerate => 2-oxoisocaproate (M00432)
- Pyruvate oxidation, pyruvate => acetyl-CoA (M00307)
